One subsystem of GCA_900200035.1 (dienerlab/2026_strain_course), a genome-scale metabolic model of an organism or community that the file does not name: 3 reactions and 1 gene.

reaction | equation | compartment | EC | gene rule | PMID
Allantoin amidohydrolase | H2O + Allantoin => Allantoate | cytosol | 3.5.2.5 | FZTC01000015_1_325 | -
Allantoin amidohydrolase | H2O + (R)-Allantoin => Allantoate | cytosol | 3.5.2.5 | FZTC01000015_1_325 | -
(S)(+)-Allantoin amidohydrolase | H2O + (S)-(+)-allantoin => Allantoate | cytosol | 3.5.2.5 | FZTC01000015_1_325 | -

Subsystem: allantoin degradation to ureidoglycolate I (urea producing)